Cardiolipin Biosynthesis CL(a-13:0/i-22:0/i-18:0/i-20:0) (SMP0048707, PW049614)

Organism: Homo sapiens
Category: Disease

Reactions and transport:
1. NADH + Dihydroxyacetone phosphate + Hydrogen Ion => NAD + Glycerol 3-phosphate; catalyst: Glycerol-3-phosphate dehydrogenase [NAD(+)], cytoplasmic (GPD1)
2. Anteisotridecanoyl-CoA + Glycerol 3-phosphate => Coenzyme A + LPA(a-13:0/0:0); catalyst: Glycerol-3-phosphate acyltransferase 1, mitochondrial (GPAM)
3. LPA(a-13:0/0:0) + Isodocosanoyl-CoA => Coenzyme A + PA(a-13:0/i-22:0); catalyst: 1-acyl-sn-glycerol-3-phosphate acyltransferase epsilon (AGPAT5)
4. Cytidine triphosphate + PA(a-13:0/i-22:0) => CDP-DG(a-13:0/i-22:0) + Pyrophosphate; catalyst: Phosphatidate cytidylyltransferase 2 (CDS2); EC 2.7.7.41
5. CDP-DG(a-13:0/i-22:0) + Glycerol 3-phosphate => PGP(a-13:0/i-22:0) + Cytidine monophosphate; catalyst: CDP-diacylglycerol--glycerol-3-phosphate 3-phosphatidyltransferase, mitochondrial (PGS1); EC 2.7.8.5
6. PGP(a-13:0/i-22:0) + Water => PG(a-13:0/i-22:0) + Phosphate; catalyst: Phosphatidylglycerophosphatase and protein-tyrosine phosphatase 1 (PTPMT1)
7. PG(a-13:0/i-22:0) + CDP-DG(i-18:0/i-20:0) => Cytidine monophosphate + CL(a-13:0/i-22:0/i-18:0/i-20:0); catalyst: Cardiolipin synthase (CRLS1)

Linked pathways:
Glycolysis via Dihydroxyacetone phosphate

Proteins:
Phosphatidate cytidylyltransferase 2 (CDS2, O95674); Cardiolipin synthase (CRLS1, Q9UJA2); CDP-diacylglycerol--glycerol-3-phosphate 3-phosphatidyltransferase, mitochondrial (PGS1, Q32NB8); Glycerol-3-phosphate acyltransferase 1, mitochondrial (GPAM, Q9HCL2); Glycerol-3-phosphate dehydrogenase [NAD(+)], cytoplasmic (GPD1, P21695); Phosphatidylglycerophosphatase and protein-tyrosine phosphatase 1 (PTPMT1, Q8WUK0); 1-acyl-sn-glycerol-3-phosphate acyltransferase epsilon (AGPAT5, Q9NUQ2)

Metabolites:
Anteisotridecanoyl-CoA; CDP-DG(a-13:0/i-22:0); CDP-DG(i-18:0/i-20:0); CL(a-13:0/i-22:0/i-18:0/i-20:0); Coenzyme A; Cytidine monophosphate; Cytidine triphosphate; Dihydroxyacetone phosphate; Glycerol 3-phosphate; Hydrogen Ion; Isodocosanoyl-CoA; LPA(a-13:0/0:0); NAD; NADH; PA(a-13:0/i-22:0); PG(a-13:0/i-22:0); PGP(a-13:0/i-22:0); Phosphate; Pyrophosphate; Water

Description:
Cardiolipin (CL) is an important component of the inner mitochondrial membrane where it constitutes about 20% of the total lipid composition. It is essential for the optimal function of numerous enzymes that are involved in mitochondrial energy metabolism. (Wikipedia) Cardiolipin biosynthesis occurs mainly in the mitochondria, but there also exists an alternative synthesis route for CDP-diacylglycerol that takes place in the endoplasmic reticulum. This second route may supplement this pathway. All membrane-localized enzymes are coloured dark green in the image. First, dihydroxyacetone phosphate (or glycerone phosphate) from glycolysis is used by the cytosolic enzyme glycerol-3-phosphate dehydrogenase [NAD(+)] to synthesize sn-glycerol 3-phosphate. Second, the mitochondrial outer membrane enzyme glycerol-3-phosphate acyltransferase esterifies an acyl-group to the sn-1 position of sn-glycerol 3-phosphate to form 1-acyl-sn-glycerol 3-phosphate (lysophosphatidic acid or LPA). Third, the enzyme 1-acyl-sn-glycerol-3-phosphate acyltransferase converts LPA into phosphatidic acid (PA or 1,2-diacyl-sn-glycerol 3-phosphate) by esterifying an acyl-group to the sn-2 position of the glycerol backbone. PA is then transferred to the inner mitochondrial membrane to continue cardiolipin synthesis. Fourth, magnesium-dependent phosphatidate cytidylyltransferase catalyzes the conversion of PA into CDP-diacylglycerol. Fifth, CDP-diacylglycerol--glycerol-3-phosphate 3-phosphatidyltransferase synthesizes phosphatidylglycerophosphate (PGP). Sixth, phosphatidylglycerophosphatase and protein-tyrosine phosphatase dephosphorylates PGP to form phosphatidylglycerol (PG). Last, cardiolipin synthase catalyzes the synthesis of cardiolipin by transferring a phosphatidyl group from a second CDP-diacylglycerol to PG. It requires a divalent metal cation cofactor. Newly synthesized cardiolipins undergo remodeling, a process carried out by the enzyme tafazzin. A mutated tafazzin gene disrupts this post-synthetic remodeling and causes Barth syndrome (BTHS), an X-linked human disease (PMID: 16973164). BTHS patients seem to lack acyl specificity and consequently, many potential cardiolipin species can exist (PMID: 16226238).

References:
PMID 16678169, PMID 21173190, PMID 22409430, PMID 18238778, PMID 16460752, PMID 24549054, PMID 7772607, PMID 14702039, PMID 17974005